Valine, leucine and isoleucine biosynthesis in an organism or community that the file does not name
Subsystem of 515619.6.PATRIC.KEGGprot.bhi (csbl/cdifficile_diet_interactions), a genome-scale metabolic model of an organism or community that the file does not name. It holds 15 reactions and 13 genes.
The model file names no subsystems; reactions are grouped by the subsystem or pathway that their identifiers have in BiGG, VMH, KEGG or MetaCyc, so a group may be only a fragment of its pathway.
Identifiers like ere:EUBREC_1995 are KEGG genes, often of other species, which seem to stand in for this genome's matching genes.

1. Isopropylmalate Isomerase (rxn33015_c), EC 4.2.1.33
   3-Isopropylmalate <-> 2-Isopropylmaleate + H2O  (cytosol)
   Genes: ere:EUBREC_1995 or ere:EUBREC_1996

2. Isopropylmalate Isomerase (rxn27543_c), EC 4.2.1.33
   2-Isopropylmalate <-> H2O + 2-Isopropylmaleate  (cytosol)
   Genes: ere:EUBREC_1995 or ere:EUBREC_1996

3. (R)-2-Methylmalate Hydro-Lyase (rxn32196_c), EC 4.2.1.35
   D-Citramalate <-> H2O + Citraconate  (cytosol)
   Genes: ere:EUBREC_1995 or ere:EUBREC_1996

4. 2-methylmaleate hydratase (rxn33387_c)
   Citraconate + H2O <-> D-erythro-3-Methylmalate  (cytosol)
   Genes: ere:EUBREC_1995 or ere:EUBREC_1996

5. (2R,3S)-3-methylmalate:NAD+ oxidoreductase (rxn32091_c), EC 1.1.1.85
   NAD + D-erythro-3-Methylmalate -> NADH + CO2 + 2-Oxobutyrate  (cytosol)
   Genes: ere:EUBREC_1878

6. Acetolactate Synthase (rxn27667_c), EC 2.2.1.6
   Pyruvate + H+ + 2-Oxobutyrate <-> CO2 + 2-Aceto-2-hydroxybutanoate  (cytosol)
   Genes: ere:EUBREC_2001 or ere:EUBREC_1876 or ere:EUBREC_1251 or ere:EUBREC_1250

7. (S)-2-Aceto-2-hydroxybutanoate:NADP+ oxidoreductase (isomerizing) (rxn32798_c), EC 1.1.1.86, 5.4.99.3
   2-Aceto-2-hydroxybutanoate <-> (R)-3-Hydroxy-3-methyl-2-oxopentanoate  (cytosol)
   Genes: ere:EUBREC_2000

8. (R)-2,3-Dihydroxy-3-methylpentanoate:NADP+ oxidoreductase (rxn31982_c), EC 1.1.1.86
   NADP + 2,3-Dihydroxy-3-methylvalerate <-> NADPH + H+ + (R)-3-Hydroxy-3-methyl-2-oxopentanoate  (cytosol)
   Genes: ere:EUBREC_2000

9. Dihydroxy-Acid Dehydratase (rxn27818_c), EC 4.2.1.9
   2,3-Dihydroxy-3-methylvalerate -> H2O + 3MOP  (cytosol)
   Genes: ere:EUBREC_1877

10. L-Isoleucine:NAD+ oxidoreductase(deaminating) (rxn01573_c), EC 1.4.1.9
   L-Isoleucine + H2O + NAD <-> 3MOP + NADH + NH3 + H+  (cytosol)
   Genes: fpal:HYN49_09730

11. Valine--Pyruvate Aminotransferase (rxn29946_c), EC 2.6.1.66
   Pyruvate + L-Valine <-> L-Alanine + 3-Methyl-2-oxobutanoate  (cytosol)
   Genes: ere:EUBREC_1366

12. 2-Isopropylmalate Synthase (rxn30151_c), EC 2.3.3.13, 4.1.3.12
   Acetyl-CoA + 3-Methyl-2-oxobutanoate + H2O -> CoA + 2-Isopropylmalate + H+  (cytosol)
   Genes: rim:ROI_02210 or ere:EUBREC_2332

13. (S)-2-Acetolactate methylmutase (rxn32500_c), EC 1.1.1.86, 5.4.99.3
   (2S)-2-hydroxy-2-methyl-3-oxobutanoate <-> 2-Oxo-3-hydroxyisovalerate  (cytosol)
   Genes: ere:EUBREC_2000

14. (R)-2,3-Dihydroxy-3-methylbutanoate:NADP+ oxidoreductase (rxn31783_c), EC 1.1.1.86
   NADP + 2,3-Dihydroxy-isovalerate <-> NADPH + H+ + 2-Oxo-3-hydroxyisovalerate  (cytosol)
   Genes: ere:EUBREC_2000

15. (2R,3S)-3-isopropylmalate:NAD+ oxidoreductase (rxn37956_c), EC 1.1.1.85
   NAD + 3-Isopropylmalate <-> 2-isopropyl-3-oxosuccinate + NADH + H+  (cytosol)
   Genes: ere:EUBREC_1878

Genes: ere:EUBREC_2001, ere:EUBREC_1876, ere:EUBREC_1251, ere:EUBREC_1250, rim:ROI_02210, ere:EUBREC_2332, ere:EUBREC_1995, ere:EUBREC_1996, ere:EUBREC_1877, ere:EUBREC_1366, fpal:HYN49_09730, ere:EUBREC_2000, ere:EUBREC_1878